Model Exported from COBRA Toolbox (emilpaulitz/PCM): MetaCyc:serotonin and melatonin biosynthesis II
Organism: Arabidopsis thaliana
7 reactions and 2 genes.

- L-Tryptophan [chloroplast] => Melatonin biosynthesis ex-/import constraint [chloroplast] + L-Tryptophan [cytosol]. transport of tryptophan, no gene assigned.
- Melatonin biosynthesis ex-/import constraint [chloroplast] + Serotonin [cytosol] => Serotonin [chloroplast]. transport of serotonin, no gene assigned.
- [FA0705] CoA 2:0 [Acetyl coenzyme A] + Serotonin => CoA + N-Acetylserotonin in the chloroplast. acetyl-CoA:aralkylamine N-acetyltransferase (EC 2.3.1.87), encoded by NSI or AT1G26220. Imported from aragem model, gpr from Uniprot
- N-Acetylserotonin [chloroplast] => Melatonin precursor export pseudo metabolite [chloroplast] + N-Acetylserotonin [cytosol]. transport of N-Acetylserotonin, no gene assigned.
- Melatonin biosynthesis ex-/import constraint [chloroplast] + 5-Methoxytryptamine [cytosol] => 5-Methoxytryptamine [chloroplast]. transport of 5-methoxytryptamine, no gene assigned.
- [FA0705] CoA 2:0 [Acetyl coenzyme A] + 5-Methoxytryptamine => CoA + Melatonin in the chloroplast. SNAT reaction producing melatonin, encoded by NSI.
- Melatonin [chloroplast] => Melatonin precursor export pseudo metabolite [chloroplast] + Melatonin [cytosol]. transport of melatonin, no gene assigned.

Genes: NSI, AT1G26220